# Two-component system - Salinibacter ruber M8
KEGG pathway srm02020
Organism: Salinibacter ruber M8 (Prokaryotes > Bacteria > Rhodothermota > Salinibacter)
Derived from the reference map by orthology, which does not show that the pathway is active here.
Class: Environmental Information Processing > Signal transduction

[Interactions and regulation (reference wiring, genes placed by orthology)]
- Orthophosphate is linked to SRM_01049 [phoR] (relation type not given).
- SRM_01049 [phoR] activates drrA by phosphorylation.
- drrA induces expression of phoA and phoD/SRM_00347 [phoD].
- Ubiquinone/Menaquinone/2-Demethylmenaquinone inhibits SRM_01018 [arcB].
- The complex of cheA + mcpA group (mcpA, fixL, vicK, dcrH) + cheW activates cheY and cheB by phosphorylation.
- cheB inhibits mcpA group by demethylation.
- cheR/cheB activates mcpA group by methylation.

[Genes]
- SRM_01049: Signal transduction histidine kinase, membrane [K07636; EC 2.7.13.3]
- drrA (SRM_02518): response regulator DrrA [K07658]
- drrA (SRM_02704): response regulator DrrA [K07658]
- drrA (SRM_02707): response regulator DrrA [K07658]
- phoA (SRM_00298): Alkaline phosphatase [K01077; EC 3.1.3.1]
- phoA (SRM_02672): Alkaline phosphatase [K01077; EC 3.1.3.1]
- SRM_00347: Conserved hypothetical protein [K01113; EC 3.1.3.1]
- phoD (SRM_02666): Alkaline phosphatase D [Precursor] [K01113; EC 3.1.3.1]
- pstS (SRM_02519): ABC-type phosphate transport system, periplasmic component [K02040]
- degP (SRM_01812): Probable periplasmic serine protease DO-like [K04771; EC 3.4.21.107]
- fliC (SRM_02853): Flagellin A [K02406]
- fliA (SRM_02800): RNA polymerase sigma factor for flagellar operon [K02405]
- motA (SRM_02814): Chemotaxis motA protein [K02556]
- SRM_01018: Response regulator receiver domain protein [K07648; EC 2.7.13.3]
- ctaA (SRM_02588): Cytochrome aa3-controlling protein [K02259; EC 1.17.99.9]
- dnaA (SRM_00002): Chromosomal replication initiator protein dnaA [K02313]
- dnaA (SRM_01564): Chromosomal replication initiator protein dnaA [K02313]
- SRM_01998: Malic oxidoreductase [K00027; EC 1.1.1.38]
- glnB (SRM_03043): Nitrogen regulatory protein P-II [K04751]
- glnA (SRM_00461): glutamine synthetase [K01915; EC 6.3.1.2]
- atoB (SRM_01745): Acetyl-CoA acetyltransferase [K00626; EC 2.3.1.9]
- rpoN (SRM_01327): RNA polymerase sigma-54 factor [K03092]
- cheR (SRM_02825): Chemotaxis protein methyltransferase [K00575; EC 2.1.1.80]
- cheB (SRM_00414): Chemotaxis response regulator protein-glutamate methylesterase [K13924; EC 2.1.1.80, 3.1.1.61]
- cheB (SRM_p84019): protein-glutamate methylesterase CheB [K13924; EC 2.1.1.80, 3.1.1.61]
- mcpA (SRM_00165): methyl-accepting chemotaxis protein McpA [K03406]
- mcpA (SRM_01014): methyl-accepting chemotaxis protein [K03406]
- fixL (SRM_02815): probable sensor protein FixL [K03406]
- vicK (SRM_02817): methyl-accepting chemotaxis transducer [K03406]
- dcrH (SRM_02819): Methyl-accepting chemotaxis protein DcrH [K03406]
- cheW (SRM_02826): Chemotaxis protein cheW [K03408]
- cheA (SRM_02822): Chemotaxis protein cheA [K03407; EC 2.7.13.3]
- cheY (SRM_02824): Chemotaxis protein cheY homolog [K03413]
- cheB (SRM_02821): Chemotaxis response regulator protein-glutamate methylesterase of group 1 operon [K03412; EC 3.1.1.61, 3.5.1.44]
- SRM_01036: Response regulators consisting of a CheY-like receiver domain and a winged-helix DNA-binding domain [K11443]
- SRM_01063: extracellular solute-binding protein, family 7 [K11688]
- SRM_01186: Tripartite ATP-independent periplasmic transporter, DctQ component [K11689]
- SRM_01187: TRAP dicarboxylate transporter, DctM subunit [K11690]
- SRM_02387: transcription regulator, Crp family [K10914]
- ctaD (SRM_00402): Cytochrome c oxidase subunit 1 [K00404; EC 7.1.1.9]
- SRM_00090: Outer membrane efflux protein [K12340]
- SRM_00904: Putative outer membrane protein TolC [K12340]
- SRM_01120: Conserved hypothetical protein, outer membrane protein [K12340]
- SRM_02194: Outer membrane efflux protein [K12340]
- tolC (SRM_02962): Outer membrane protein tolC [K12340]
- tolC (SRM_03066): outer membrane efflux protein [K12340]
- stp1 (SRM_00915): Low molecular weight phosphotyrosine protein phosphatase [K25307; EC 3.1.3.48]
- rpoE (SRM_02476): RNA polymerase sigma-E factor [K23514]
- fecR (SRM_00223): Putative anti-sigma factor [K07165]
- SRM_02360: Putative Fe2+-dicitrate sensor, membrane component [K07165]
- SRM_02477: Putative Fe2+-dicitrate sensor, membrane protein [K07165]
